One subsystem of GCF_001424045 (apachecolab/GEM-Generation-Pipeline), a genome-scale metabolic model of an organism or community that the file does not name: 5 reactions and 4 genes.
The model file names no subsystems; reactions are grouped by the subsystem or pathway that their identifiers have in BiGG, VMH, KEGG or MetaCyc, so a group may be only a fragment of its pathway.

1. 4 acetamidobutyrate deacetylase, EC 3.5.1.63
   4 Acetamidobutanoate + H2O => 4-Aminobutanoate + Acetate  (cytosol)
   Rhea 15897, 15898; KEGG R01987; MetaNetX MNXR95134

2. Amidase, EC 3.5.1.4
   Acetamide + H2O => Acetate + Ammonium  (cytosol)
   Genes: WP_082477334.1
   Rhea 45048, 45049; KEGG R00321; MetaNetX MNXR95815

3. Choline dehydrogenase, EC 1.1.1.1
   Choline + NAD+ => Betaine aldehyde + H+ + NADH  (cytosol)
   Genes: WP_062591743.1
   Rhea 33051, 33052; KEGG R08557; MetaNetX MNXR96697

4. G glutamyltransferase, EC 2.3.2.2
   L-Alanine + Reduced glutathione => Cys Gly + 5 L Glutamyl L alanine  (cytosol)
   Genes: WP_062595296.1 or WP_062595563.1
   MetaNetX MNXR100451

5. NH4OH dissociation
   H+ + Ammonium hydroxide <=> H2O + Ammonium  (cytosol)
   MetaNetX MNXR101949

Subsystem: Other Amino Acid Metabolism